One subsystem of Path2Models BMID000000140385, a genome-scale metabolic model of Anaeromyxobacter dehalogenans (strain 2CP-1 / ATCC BAA-258): 1 reaction and 1 gene.
The model assigns no subsystems; reactions are grouped by the KEGG pathway of their KEGG reaction, so a group may be only a fragment of its pathway. Arrows are two-way because the pipeline did not curate directions.

- 2 H(+) + NADH(2-) + flavin mononucleotide ⇌ FMNH2 + NAD(+) in the intracellular. FMNH2:NAD+ oxidoreductase (EC 1.5.1.-, 1.5.1.29, 1.5.1.39, 1.5.1.41, 1.5.1.42), encoded by MetaCyc_GH35_3913_MONOMER.

Subsystem: Biosynthesis of type II polyketide products